beta-alanine degradation II in an organism or community that the file does not name
Subsystem of bin1 (pavan-kumar-s/community_modelling), a genome-scale metabolic model of an organism or community that the file does not name. It holds 5 reactions and 8 genes.

1. 3-Oxopropanoate:NAD+ oxidoreductase (decarboxylating, CoA-acetylating) (rxn00501_c0), EC 1.2.1.18
   NAD + CoA + 3-Oxopropanoate -> CO2 + NADH + Acetyl-CoA  (cytosol)
   Genes: NODE_1_812523_814019 or NODE_18_38505_39989 or NODE_2_480556_482028 or NODE_3_359885_358416 or NODE_3_53840_52395 or NODE_3_333738_335219 or NODE_7_271593_273020
   KEGG R00705; MetaNetX MNXR101665

2. 3-Oxopropanoate:NADP+ oxidoreductase (decarboxylating, CoA-acetylating) (rxn00502_c0), EC 1.2.1.18
   NADP + CoA + 3-Oxopropanoate -> CO2 + NADPH + Acetyl-CoA  (cytosol)
   Genes: NODE_1_812523_814019 or NODE_18_38505_39989 or NODE_2_480556_482028 or NODE_3_359885_358416 or NODE_3_53840_52395 or NODE_3_333738_335219 or NODE_7_271593_273020
   KEGG R00706; MetaNetX MNXR106650

3. 3-oxopropanoate:NADP+ oxidoreductase (CoA-malonylating) (rxn00532_c0), EC 1.2.1.18
   NADP + CoA + 3-Oxopropanoate <-> H+ + NADPH + Malonyl-CoA  (cytosol)
   Genes: NODE_1_812523_814019 or NODE_18_38505_39989 or NODE_2_480556_482028 or NODE_3_359885_358416 or NODE_3_53840_52395 or NODE_3_333738_335219 or NODE_7_271593_273020
   KEGG R00740; MetaNetX MNXR106663

4. L-Alanine:3-oxopropanoate aminotransferase (rxn00656_c0), EC 2.6.1.18
   L-Alanine + 3-Oxopropanoate <-> Pyruvate + beta-Alanine  (cytosol)
   Genes: NODE_2_482157_483407
   KEGG R00907; MetaNetX MNXR95865

5. L-Alanine:3-oxopropanoate aminotransferase (rxn02925_c0), EC 2.6.1.18
   L-Alanine + 3-Oxo-2-methylpropanoate <-> Pyruvate + L-3-Amino-isobutyrate  (cytosol)
   Genes: NODE_2_482157_483407

Genes: NODE_1_812523_814019, NODE_18_38505_39989, NODE_2_480556_482028, NODE_3_359885_358416, NODE_3_53840_52395, NODE_3_333738_335219, NODE_7_271593_273020, NODE_2_482157_483407